Pathway: Ubiquinone and other terpenoid-quinone biosynthesis - Methylobacterium sp. AMS5
KEGG pathway meta00130
Organism: Methylobacterium sp. AMS5 (Prokaryotes > Bacteria > Alphaproteobacteria > Methylobacterium)
Genes are placed on KEGG's reference pathway by orthology. The organism may not use every step.
Class: Metabolism > Metabolism of cofactors and vitamins

Ubiquinone (UQ), also called coenzyme Q, and plastoquinone (PQ) are electron carriers in oxidative phosphorylation and photosynthesis, respectively. The quinoid nucleus of ubiquinone is derived from the shikimate pathway; 4-hydroxybenzoate is directly formed from chorismate in bacteria, while it can be formed from either chorismate or tyrosine in yeast. The following biosynthesis of terpenoid moiety involves reactions of prenylation, decarboxylation, and three hydroxylations alternating with three methylations. The order of these reactions are somewhat different between bacteria and yeast. Phylloquinone (vitamin K1), menaquinone (vitamin K2), and tocopherol (vitamin E) are fat-soluble vitamins. Phylloquinone is a compound present in all photosynthetic plants serving as a cofactor for photosystem I-mediated electron transport. Menaquinone is an obligatory component of the electron-transfer pathway in bacteria.

## Ubiquinone biosynthesis, prokaryotes, chorismate (+ polyprenyl-PP) => ubiquinol (module M00117, partly present)
(1) Chorismate <=> 4-Hydroxybenzoate. Reaction R01302. No gene is listed for this step.
(2) 4-Hydroxybenzoate + all-trans-Polyprenyl diphosphate => 4-Hydroxy-3-polyprenylbenzoate. all-trans-Polyprenyl diphosphate + 4-Hydroxybenzoate <=> 4-Hydroxy-3-polyprenylbenzoate + Diphosphate (R05000, EC 2.5.1.39). Catalysed by 4-hydroxybenzoate polyprenyltransferase: ubiA (Y590_03430).
(3) 4-Hydroxy-3-polyprenylbenzoate => 2-Polyprenylphenol. Reaction R04985. No gene is listed for this step.
(4) 2-Polyprenylphenol => 2-Polyprenyl-6-hydroxyphenol. Reaction R08768. No gene is listed for this step.
(5) 2-Polyprenyl-6-hydroxyphenol => 2-Polyprenyl-6-methoxyphenol. 2-Polyprenyl-6-hydroxyphenol + S-Adenosyl-L-methionine <=> 2-Polyprenyl-6-methoxyphenol + S-Adenosyl-L-homocysteine (R08769, EC 2.1.1.222). Catalysed by 2-polyprenyl-6-hydroxyphenyl methylase / 3-demethylubiquinone-9 3-methyltransferase: Y590_03805.
(6) 2-Polyprenyl-6-methoxyphenol => 2-Methoxy-6-all-trans-polyprenyl-1,4-benzoquinol. 2-Polyprenyl-6-methoxyphenol + Oxygen <=> 2-Methoxy-6-all-trans-polyprenyl-1,4-benzoquinol + H2O (R12658, EC 1.14.13.-). Catalysed by 2-octaprenyl-6-methoxyphenol hydroxylase: Y590_09975, Y590_19395.
(7) 2-Methoxy-6-all-trans-polyprenyl-1,4-benzoquinol => 5-Methoxy-2-methyl-3-(all-trans-polyprenyl)benzene-1,4-diol. S-Adenosyl-L-methionine + 2-Methoxy-6-all-trans-polyprenyl-1,4-benzoquinol <=> S-Adenosyl-L-homocysteine + 5-Methoxy-2-methyl-3-(all-trans-polyprenyl)benzene-1,4-diol (R09737, EC 2.1.1.201). Catalysed by demethylmenaquinone methyltransferase / 2-methoxy-6-polyprenyl-1,4-benzoquinol methylase: Y590_19535.
(8) 5-Methoxy-2-methyl-3-(all-trans-polyprenyl)benzene-1,4-diol => 3-Demethylubiquinol. Reaction R12067. No gene is listed for this step.
(9) 3-Demethylubiquinol => Ubiquinol. S-Adenosyl-L-methionine + 3-Demethylubiquinol <=> S-Adenosyl-L-homocysteine + Ubiquinol (R12657, EC 2.1.1.64). Catalysed by 2-polyprenyl-6-hydroxyphenyl methylase / 3-demethylubiquinone-9 3-methyltransferase: Y590_03805.

## Further reactions
  2-Methyl-6-phytylquinol => 2,3-Dimethyl-5-phytylquinol. 2-Methyl-6-phytylquinol + S-Adenosyl-L-methionine <=> 2,3-Dimethyl-5-phytylquinol + S-Adenosyl-L-homocysteine (R07501, EC 2.1.1.295). Catalysed by MPBQ/MSBQ methyltransferase: Y590_11650.
  6-Geranylgeranyl-2-methylbenzene-1,4-diol => 6-Geranylgeranyl-2,3-dimethylbenzene-1,4-diol. S-Adenosyl-L-methionine + 6-Geranylgeranyl-2-methylbenzene-1,4-diol <=> S-Adenosyl-L-homocysteine + 6-Geranylgeranyl-2,3-dimethylbenzene-1,4-diol (R10710, EC 2.1.1.295). Catalysed by MPBQ/MSBQ methyltransferase: Y590_11650.
  Demethylmenaquinol => Menaquinol. Demethylmenaquinol + S-Adenosyl-L-methionine <=> Menaquinol + S-Adenosyl-L-homocysteine (R09736, EC 2.1.1.163). Catalysed by demethylmenaquinone methyltransferase / 2-methoxy-6-polyprenyl-1,4-benzoquinol methylase: Y590_19535.
  2-Methyl-6-solanyl-1,4-benzoquinol => Plastoquinol-9. S-Adenosyl-L-methionine + 2-Methyl-6-solanyl-1,4-benzoquinol <=> S-Adenosyl-L-homocysteine + Plastoquinol-9 (R10709, EC 2.1.1.295). Catalysed by MPBQ/MSBQ methyltransferase: Y590_11650.
  Phylloquinone => Phylloquinol. Phylloquinone + NADH + H+ <=> Phylloquinol + NAD+ (R03816, EC 1.6.5.2). Catalysed by NAD(P)H dehydrogenase (quinone): Y590_03410; NAD(P)H dehydrogenase (quinone): Y590_21240, Y590_21375.
  Menaquinone => Menaquinol. Menaquinone + H+ + NADH <=> Menaquinol + NAD+ (R02964, EC 1.6.5.2). Catalysed by NAD(P)H dehydrogenase (quinone): Y590_03410; NAD(P)H dehydrogenase (quinone): Y590_21240, Y590_21375.
  2-Polyprenyl-6-methoxyphenol + Oxygen <=> 2-Polyprenyl-6-methoxy-1,4-benzoquinone + H2O (R08773, EC 1.14.13.-). Catalysed by 2-octaprenyl-6-methoxyphenol hydroxylase: Y590_09975, Y590_19395.
  2-Polyprenyl-6-methoxy-1,4-benzoquinone + S-Adenosyl-L-methionine <=> 2-Polyprenyl-3-methyl-6-methoxy-1,4-benzoquinone + S-Adenosyl-L-homocysteine (R08774). Catalysed by demethylmenaquinone methyltransferase / 2-methoxy-6-polyprenyl-1,4-benzoquinol methylase: Y590_19535.
